EMBL GEMs Yokenella regensburgei ATCC 49455: Aromatic Acid Breakdown
Organism: Yokenella regensburgei ATCC 49455
3 reactions and 12 genes.
The model file names no subsystems; reactions are grouped by the subsystem or pathway that their identifiers have in BiGG, VMH, KEGG or MetaCyc, so a group may be only a fragment of its pathway.

1. HPA permease
   H+ [periplasm] + 3 Hydroxyphenylacetic acid [periplasm] → H+ [cytosol] + 3 Hydroxyphenylacetic acid [cytosol]
   Genes: hpaX or WP_038253548.1

2. HPA monooxygenase, EC 1.14.14.9
   H+ + NADH + O2 + 3 Hydroxyphenylacetic acid → H2O + NAD+ + 3-4-Dihydroxyphenylacetate  (cytosol)
   Genes: (hpaB and WP_038252394.1) or (thiD and WP_038256445.1)

3. Phenylacetic acid transport via outer membrane porin
   Phenylacetic acid [extracellular space] ⇌ Phenylacetic acid [periplasm]
   Genes: WP_038253178.1 or C7387_RS20165 or mak or WP_038256731.1 or WP_038257349.1 or ompC

Genes: hpaX, WP_038253548.1, hpaB, WP_038252394.1, thiD, WP_038256445.1, WP_038253178.1, C7387_RS20165, mak, WP_038256731.1, WP_038257349.1, ompC